One subsystem of Gut microbiome atlas model msp_0020, a genome-scale metabolic model of [Clostridium] clostridioforme 1 (metagenomic species pangenome msp_0020): 3 reactions.
The model file names no subsystems; reactions are grouped by the subsystem or pathway that their identifiers have in BiGG, VMH, KEGG or MetaCyc, so a group may be only a fragment of its pathway.

1. alcophosphamide:NAD+ oxidoreductase, EC 1.1.1.1
   NADH + H+ + Aldophosphamide <=> NAD + Alcophosphamide  (cytosol)

2. 2-phenyl-1,3-propanediol monocarbamate:NAD+ oxidoreductase, EC 1.1.1.1
   NADH + H+ + 3-Carbamoyl-2-phenylpropionaldehyde => NAD + 2-Phenyl-1,3-propanediol monocarbamate  (cytosol)

3. 4-hydroxy-5-phenyltetrahydro-1,3-oxazin-2-one:NAD+ oxidoreductase, EC 1.1.1.1
   NADH + H+ + 5-Phenyl-1,3-oxazinane-2,4-dione => NAD + 4-Hydroxy-5-phenyltetrahydro-1,3-oxazin-2-one  (cytosol)

Subsystem: Drug metabolism - cytochrome P450